One carbon pool by folate in Elusimicrobium minutum (strain Pei191)
Subsystem of Path2Models BMID000000140931, a genome-scale metabolic model of Elusimicrobium minutum (strain Pei191). It holds 24 reactions and 16 genes.
The model assigns no subsystems; reactions are grouped by the KEGG pathway of their KEGG reaction, so a group may be only a fragment of its pathway. Arrows are two-way because the pipeline did not curate directions.

reaction | equation | compartment | EC | gene rule | PMID
MNXR16754_i: 5,10-methylenetetrahydrofolate,NADPH:dUMP C-methyltransferase | H(+) + (6R)-5,10-methylenetetrahydrofolate + dUMP + NADPH ⇌ dTMP + NADP(+) + (6S)-5,6,7,8-tetrahydrofolate | intracellular | 2.1.1.148 | Emin_0062 or MetaCyc_GHM0_63_MONOMER | -
MNXR5095_i: 5,10-Methylenetetrahydrofolate:dUMP C-methyltransferase | (6R)-5,10-methylenetetrahydrofolate + dUMP ⇌ dTMP + dihydrofolate(2-) | intracellular | 2.1.1.45 | - | -
MNXR1561_i: 5,6,7,8-tetrahydrofolate:NADP+ oxidoreductase | H(+) + dihydrofolate(2-) + NADPH ⇌ NADP(+) + (6S)-5,6,7,8-tetrahydrofolate | intracellular | 1.5.1.3 | - | -
MNXR3642_i: 5,10-methylenetetrahydrofolate:NADP+ oxidoreductase | (6R)-5,10-methylenetetrahydrofolate + NADP(+) ⇌ (6R)-5,10-methenyltetrahydrofolate + NADPH | intracellular | 1.5.1.5 | Emin_0264 or MetaCyc_GHM0_274_MONOMER | -
MNXR15637_i: R04326 | H2O + N(1)-(5-phospho-D-ribosyl)glycinamide(1-) + (6R)-5,10-methenyltetrahydrofolate ⇌ 2 H(+) + N(2)-formyl-N(1)-(5-phospho-D-ribosyl)glycinamide(2-) + (6S)-5,6,7,8-tetrahydrofolate | intracellular | 2.1.2.2 | Emin_0522 | -
MNXR2551_i: 10-Formyltetrahydrofolate:5'-phosphoribosylglycinamide formyltransferase | H(+) + N(2)-formyl-N(1)-(5-phospho-D-ribosyl)glycinamide(2-) + (6S)-5,6,7,8-tetrahydrofolate ⇌ 10-formyltetrahydrofolate(2-) + N(1)-(5-phospho-D-ribosyl)glycinamide(1-) | intracellular | 2.1.2.2 | Emin_0522 or Emin_0523 or Emin_1052 or MetaCyc_GHM0_545_MONOMER | -
MNXR588_i: 10-Formyltetrahydrofolate:5'-phosphoribosyl-5-amino-4-imidazolecarboxamide formyltransferase | 10-formyltetrahydrofolate(2-) + 5-amino-1-(5-phospho-D-ribosyl)imidazole-4-carboxamide(2-) ⇌ 5-formamido-1-(5-phospho-D-ribosyl)imidazole-4-carboxamide(2-) + (6S)-5,6,7,8-tetrahydrofolate | intracellular | 2.1.2.3 | Emin_0523 or Emin_0522 or Emin_1052 or MetaCyc_GHM0_546_MONOMER | -
MNXR2619_i: 5,10-Methylenetetrahydrofolate:glycine hydroxymethyltransferase | (6R)-5,10-methylenetetrahydrofolate + H2O + glycine ⇌ L-serine + (6S)-5,6,7,8-tetrahydrofolate | intracellular | 2.1.2.1 | Emin_1463 or Emin_1354 or MetaCyc_GHM0_1506_MONOMER | -
MNXR55550_i: S-aminomethyldihydrolipoylprotein:(6S)-tetrahydrofolate aminomethyltransferase (ammonia-forming) | NH4(+) + dihydrolipoylprotein + (6R)-5,10-methylenetetrahydrofolate ⇌ (6S)-5,6,7,8-tetrahydrofolate + S(8)-aminomethyldihydrolipoylprotein | intracellular | 2.1.2.10 | Emin_1354 or Emin_1463 | -
MNXR32839_i: 5-Formiminotetrahydrofolate:L-glutamate N-formiminotransferase | L-glutamate + 5-formimidoyltetrahydrofolate(2-) ⇌ N-formimidoyl-L-glutamate(1-) + (6S)-5,6,7,8-tetrahydrofolate | intracellular | 2.1.2.5, 4.3.1.4 | Emin_0528 | -
MNXR59457_i: 5-Formyltetrahydrofolate:L-glutamate N-formiminotransferase | H(+) + N-formyl-L-glutamate(2-) + (6S)-5,6,7,8-tetrahydrofolate ⇌ L-glutamate + 5-Formyltetrahydrofolate | intracellular | 2.1.2.5 | Emin_0528 | -
MNXR55428_i: S-Aminomethyldihydrolipoylprotein:(6S)-tetrahydrofolate aminomethyltransferase (ammonia-forming) | H2O + (6R)-5,10-methenyltetrahydrofolate ⇌ H(+) + 5-Formyltetrahydrofolate | intracellular | 2.1.2.10 | Emin_1354 | -
MNXR55425_i: 10-Formyltetrahydrofolate:L-methionyl-tRNA N-formyltransferase | (6S)-5,6,7,8-tetrahydrofolate + N-formylmethionyl-tRNA(fMet) ⇌ 10-formyltetrahydrofolate(2-) + Met-tRNA(Met) | intracellular | 2.1.2.9 | Emin_0745 | -
MNXR3641_i: 5,10-Methenyltetrahydrofolate 5-hydrolase (decyclizing) | H2O + (6R)-5,10-methenyltetrahydrofolate ⇌ H(+) + 10-formyltetrahydrofolate(2-) | intracellular | 3.5.4.9, 6.3.4.3 | Emin_0264 or MetaCyc_GHM0_274_MONOMER | -
MNXR2319_i: Formate:tetrahydrofolate ligase (ADP-forming) | ATP + formate + (6S)-5,6,7,8-tetrahydrofolate ⇌ 10-formyltetrahydrofolate(2-) + ADP + phosphate | intracellular | 3.5.4.9, 6.3.4.3 | Emin_1052 or Emin_0522 or Emin_0523 or MetaCyc_GHM0_1086_MONOMER | -
MNXR2317_i: 10-Formyltetrahydrofolate amidohydrolase | H2O + 10-formyltetrahydrofolate(2-) ⇌ H(+) + formate + (6S)-5,6,7,8-tetrahydrofolate | intracellular | 3.5.1.10 | - | -
MNXR6198_i: 5-Formiminotetrahydrofolate:glycine N-formiminotransferase | glycine + 5-formimidoyltetrahydrofolate(2-) ⇌ N-formimidoylglycine zwitterion + (6S)-5,6,7,8-tetrahydrofolate | intracellular | 2.1.2.4 | Emin_0528 | -
MNXR14750_i: 5,10-Methylenetetrahydrofolate:D-alanine 2-hydroxymethyltransferase | D-alanine zwitterion + (6R)-5,10-methylenetetrahydrofolate + H2O ⇌ 2-methylserine zwitterion + (6S)-5,6,7,8-tetrahydrofolate | intracellular | 2.1.2.7 | Emin_1354 or Emin_1463 | -
MNXR15078_i: Trimethylsulfonium:tetrahydrofolate N-methyltransferase | H(+) + 5-methyltetrahydrofolate(2-) + dimethyl sulfide ⇌ trimethylsulfonium + (6S)-5,6,7,8-tetrahydrofolate | intracellular | 2.1.1.19 | - | -
MNXR3495_i: 5-Methyltetrahydrofolate:L-homocysteine S-methyltransferase | L-methionine zwitterion + (6S)-5,6,7,8-tetrahydrofolate ⇌ homocysteine zwitterion + 5-methyltetrahydrofolate(2-) | intracellular | 2.1.1.13, 2.1.1.14 | - | -
MNXR3644_i: 5-methyltetrahydrofolate:NAD+ oxidoreductase | H(+) + NADH(2-) + (6R)-5,10-methylenetetrahydrofolate ⇌ 5-methyltetrahydrofolate(2-) + NAD(+) | intracellular | 1.5.1.20 | - | -
MNXR8683_i: 5-methyltetrahydrofolate:ferredoxin oxidoreductase | 2 H(+) + 2 reduced ferredoxin + (6R)-5,10-methylenetetrahydrofolate ⇌ 2 oxidized ferredoxin + 5-methyltetrahydrofolate(2-) | intracellular | 1.5.7.1 | - | -
MNXR3643_i: 5,10-methylenetetrahydrofolate:NAD+ oxidoreductase | (6R)-5,10-methylenetetrahydrofolate + NAD(+) ⇌ NADH(2-) + (6R)-5,10-methenyltetrahydrofolate | intracellular | 1.5.1.15, 1.5.1.5 | Emin_0264 or MetaCyc_GHM0_274_MONOMER | -
MNXR2315_i: 5-Formiminotetrahydrofolate ammonia-lyase (cyclizing) | 2 H(+) + 5-formimidoyltetrahydrofolate(2-) ⇌ NH4(+) + (6R)-5,10-methenyltetrahydrofolate | intracellular | 4.3.1.4 | MetaCyc_GHM0_551_MONOMER | -

Genes: Emin_0522, Emin_0523, Emin_1052, MetaCyc_GHM0_545_MONOMER, MetaCyc_GHM0_546_MONOMER, Emin_0062, MetaCyc_GHM0_63_MONOMER, Emin_1463, Emin_1354, MetaCyc_GHM0_1506_MONOMER, Emin_0528, Emin_0264, MetaCyc_GHM0_274_MONOMER, Emin_0745, MetaCyc_GHM0_1086_MONOMER, MetaCyc_GHM0_551_MONOMER